Pathway: Cationic antimicrobial peptide (CAMP) resistance - Pseudomonas sp. VLB120
KEGG pathway psv01503
Organism: Pseudomonas sp. VLB120 (Prokaryotes > Bacteria > other Gammaproteobacteria > Pseudomonas)
Projected from a reference pathway through KEGG orthologs, so not all of it need apply to this organism.
Only part of this genome's gene assignments is listed here.
Class: Human Diseases > Drug resistance: antimicrobial

Interactions and regulation (reference wiring, genes placed by orthology)
C18G peptide activates PVLB_05890 [phoQ].
PVLB_05890 [phoQ] activates PVLB_05885 [phoP].
PVLB_17675 [cpxR] induces expression of PVLB_02710 [amiABC], PVLB_05170 [degP], PVLB_00730 [dsbA]/PVLB_27652 [dsbA] and PVLB_18070 [PPIA].
ttgA binds PVLB_12785 [acrB].
PVLB_19425 [lpxA] activates KDO2-lipid A.

Genes
PVLB_19425: UDP-N-acetylglucosamine acyltransferase [K00677; EC 2.3.1.129]
PVLB_02710: N-acetylmuramoyl-L-alanine amidase [K01448; EC 3.5.1.28]
ttgA (PVLB_04950): Toluene efflux pump periplasmic linker protein TtgA [K03585]
PVLB_00730: thiol:disulfide interchange protein DsbA [K03673; EC 1.8.4.15]
PVLB_27652: periplasmic disulfide oxidoreductase,DsbA type [K03673; EC 1.8.4.15]
PVLB_00190: hypothetical protein [K03760; EC 2.7.8.43]
PVLB_18440: sulfatase [K03760; EC 2.7.8.43]
PVLB_18070: peptidyl-prolyl cis-trans isomerase A [K03767; EC 5.2.1.8]
PVLB_05170: protease Do [K04771; EC 3.4.21.107]
PVLB_05890: integral membrane sensor signal transduction histidine kinase [K07637; EC 2.7.13.3]
PVLB_05885: two component transcriptional regulator [K07660]
PVLB_17675: two component transcriptional regulator [K07662]
PVLB_19225: hypothetical protein [K14205; EC 2.3.2.3]
PVLB_12785: Toluene efflux pump membrane transporter ttgB [K18138]
